Peptidoglycan biosynthesis - Diaphorobacter sp. JS3050
KEGG pathway dij00550
Organism: Diaphorobacter sp. JS3050 (Prokaryotes > Bacteria > Betaproteobacteria > Diaphorobacter)
The steps and any description are KEGG's general ones. This genome's genes are matched to them by orthology.
Only part of this genome's gene assignments is listed here.
Class: Metabolism > Glycan biosynthesis and metabolism

Peptidoglycan is a macromolecule made of long aminosugar strands cross-linked by short peptides. It forms the cell wall in bacteria surrounding the cytoplasmic membrane. The glycan strands are typically comprised of repeating N-acetylglucosamine (GlcNAc) and N-acetylmuramic acid (MurNAc) disaccharides. Each MurNAc is linked to a peptide of three to five amino acid residues. Disaccharide subunits are first assembled on the cytoplasmic side of the bacterial membrane on a polyisoprenoid anchor (lipid I and II). Polymerization of disaccharide subunits by transglycosylases and cross-linking of glycan strands by transpeptidases occur on the other side of the membrane. Bacterial cell wall biosynthesis inhibitors form a major class of antibiotics.

Reactions:
- UDP-N-acetyl-3-(1-carboxyvinyl)-D-glucosamine => UDP-N-acetylmuramate. UDP-N-acetylmuramate + NAD+ <=> UDP-N-acetyl-3-(1-carboxyvinyl)-D-glucosamine + NADH + H+ (R03191, EC 1.3.1.98). Catalysed by UDP-N-acetylmuramate dehydrogenase: murB (HND92_12170).
- UDP-N-acetylmuramoyl-L-alanyl-gamma-D-glutamyl-L-lysine + D-Alanyl-D-alanine => UDPMurNAc(oyl-L-Ala-D-gamma-Glu-L-Lys-D-Ala-D-Ala). ATP + UDP-N-acetylmuramoyl-L-alanyl-gamma-D-glutamyl-L-lysine + D-Alanyl-D-alanine <=> ADP + Orthophosphate + UDPMurNAc(oyl-L-Ala-D-gamma-Glu-L-Lys-D-Ala-D-Ala) (R04573, EC 6.3.2.10). Catalysed by UDP-N-acetylmuramoyl-tripeptide--D-alanyl-D-alanine ligase: murF (HND92_16455).
- UDPMurNAc(oyl-L-Ala-D-gamma-Glu-L-Lys-D-Ala-D-Ala) + di-trans,poly-cis-Undecaprenyl phosphate => MurAc(oyl-L-Ala-D-gamma-Glu-L-Lys-D-Ala-D-Ala)-diphospho-undecaprenol. UDPMurNAc(oyl-L-Ala-D-gamma-Glu-L-Lys-D-Ala-D-Ala) + di-trans,poly-cis-Undecaprenyl phosphate <=> UMP + MurAc(oyl-L-Ala-D-gamma-Glu-L-Lys-D-Ala-D-Ala)-diphospho-undecaprenol (R05629, EC 2.7.8.13). Catalysed by phospho-N-acetylmuramoyl-pentapeptide-transferase: HND92_16450.
- MurAc(oyl-L-Ala-D-gamma-Glu-L-Lys-D-Ala-D-Ala)-diphospho-undecaprenol => Undecaprenyl-diphospho-N-acetylmuramoyl-(N-acetylglucosamine)-L-alanyl-gamma-D-glutamyl-L-lysyl-D-alanyl-D-alanine. MurAc(oyl-L-Ala-D-gamma-Glu-L-Lys-D-Ala-D-Ala)-diphospho-undecaprenol + UDP-N-acetyl-alpha-D-glucosamine <=> Undecaprenyl-diphospho-N-acetylmuramoyl-(N-acetylglucosamine)-L-alanyl-gamma-D-glutamyl-L-lysyl-D-alanyl-D-alanine + UDP (R05662, EC 2.4.1.227). Catalysed by UDP-N-acetylglucosamine--N-acetylmuramyl-(pentapeptide) pyrophosphoryl-undecaprenol N-acetylglucosamine transferase: murG (HND92_16435).
- UDP-N-acetylmuramoyl-L-alanyl-gamma-D-glutamyl-meso-2,6-diaminopimelate + D-Alanyl-D-alanine => UDP-N-acetylmuramoyl-L-alanyl-D-glutamyl-6-carboxy-L-lysyl-D-alanyl-D-alanine. ATP + UDP-N-acetylmuramoyl-L-alanyl-gamma-D-glutamyl-meso-2,6-diaminopimelate + D-Alanyl-D-alanine <=> ADP + Orthophosphate + UDP-N-acetylmuramoyl-L-alanyl-D-glutamyl-6-carboxy-L-lysyl-D-alanyl-D-alanine (R04617, EC 6.3.2.10). Catalysed by UDP-N-acetylmuramoyl-tripeptide--D-alanyl-D-alanine ligase: murF.
- UDP-N-acetylmuramoyl-L-alanyl-D-glutamyl-6-carboxy-L-lysyl-D-alanyl-D-alanine + di-trans,poly-cis-Undecaprenyl phosphate => Undecaprenyl-diphospho-N-acetylmuramoyl-L-alanyl-D-glutamyl-meso-2,6-diaminopimeloyl-D-alanyl-D-alanine. UDP-N-acetylmuramoyl-L-alanyl-D-glutamyl-6-carboxy-L-lysyl-D-alanyl-D-alanine + di-trans,poly-cis-Undecaprenyl phosphate <=> UMP + Undecaprenyl-diphospho-N-acetylmuramoyl-L-alanyl-D-glutamyl-meso-2,6-diaminopimeloyl-D-alanyl-D-alanine (R05630, EC 2.7.8.13). Catalysed by phospho-N-acetylmuramoyl-pentapeptide-transferase: HND92_16450.
- Undecaprenyl-diphospho-N-acetylmuramoyl-L-alanyl-D-glutamyl-meso-2,6-diaminopimeloyl-D-alanyl-D-alanine => Undecaprenyl-diphospho-N-acetylmuramoyl-(N-acetylglucosamine)-L-alanyl-D-glutamyl-meso-2,6-diaminopimeloyl-D-alanyl-D-alanine. Undecaprenyl-diphospho-N-acetylmuramoyl-L-alanyl-D-glutamyl-meso-2,6-diaminopimeloyl-D-alanyl-D-alanine + UDP-N-acetyl-alpha-D-glucosamine <=> Undecaprenyl-diphospho-N-acetylmuramoyl-(N-acetylglucosamine)-L-alanyl-D-glutamyl-meso-2,6-diaminopimeloyl-D-alanyl-D-alanine + UDP (R05032, EC 2.4.1.227). Catalysed by UDP-N-acetylglucosamine--N-acetylmuramyl-(pentapeptide) pyrophosphoryl-undecaprenol N-acetylglucosamine transferase: murG.
- UDP-N-acetyl-3-(1-carboxyvinyl)-D-glucosamine => UDP-N-acetylmuramate. UDP-N-acetylmuramate + NADP+ <=> UDP-N-acetyl-3-(1-carboxyvinyl)-D-glucosamine + NADPH + H+ (R03192, EC 1.3.1.98). Catalysed by UDP-N-acetylmuramate dehydrogenase: murB.
- trans,trans-Farnesyl diphosphate => di-trans,poly-cis-Undecaprenyl diphosphate. trans,trans-Farnesyl diphosphate + 8 Isopentenyl diphosphate <=> di-trans,poly-cis-Undecaprenyl diphosphate + 8 Diphosphate (R06447, EC 2.5.1.31). Catalysed by undecaprenyl diphosphate synthase: uppS (HND92_07200).

Other genes on the map:
- ftsW (HND92_16440): (GenBank) putative lipid II flippase FtsW [K03588; EC 2.4.99.28]
- mtgA (HND92_16340): peptidoglycan glycosyltransferase [K03814; EC 2.4.99.28]
- pbpC (HND92_14560): penicillin-binding protein 1C [K05367; EC 2.4.99.28]
- mrdA (HND92_01230): penicillin-binding protein 2 [K05515; EC 3.4.16.4]
- rodA (HND92_16290): peptidoglycan glycosyltransferase [K05837; EC 2.4.99.28]
